One carbon pool by folate in Lactococcus lactis subsp. lactis IO-1
Subsystem of Path2Models BMID000000142629, a genome-scale metabolic model of Lactococcus lactis subsp. lactis IO-1. It holds 23 reactions and 11 genes.
The model assigns no subsystems; reactions are grouped by the KEGG pathway of their KEGG reaction, so a group may be only a fragment of its pathway. Arrows are two-way because the pipeline did not curate directions.

- (6R)-5,10-methylenetetrahydrofolate + dUMP <=> dTMP + dihydrofolate(2-) in the intracellular. 5,10-Methylenetetrahydrofolate:dUMP C-methyltransferase (EC 2.1.1.45), encoded by lilo_1470.
- H(+) + NADH(2-) + dihydrofolate(2-) <=> (6S)-5,6,7,8-tetrahydrofolate + NAD(+) in the intracellular. 5,6,7,8-tetrahydrofolate:NAD+ oxidoreductase (EC 1.5.1.3), encoded by lilo_1051.
- H(+) + NADH(2-) + folate <=> dihydrofolate(2-) + NAD(+) in the intracellular. dihydrofolate:NAD+ oxidoreductase (EC 1.5.1.3), encoded by lilo_1051.
- H(+) + dihydrofolate(2-) + NADPH <=> NADP(+) + (6S)-5,6,7,8-tetrahydrofolate in the intracellular. 5,6,7,8-tetrahydrofolate:NADP+ oxidoreductase (EC 1.5.1.3), encoded by lilo_1051.
- H(+) + NADPH + folate <=> dihydrofolate(2-) + NADP(+) in the intracellular. dihydrofolate:NADP+ oxidoreductase (EC 1.5.1.3), encoded by lilo_1051.
- H(+) + (6R)-5,10-methylenetetrahydrofolate + NADPH <=> 5-methyltetrahydrofolate(2-) + NADP(+) in the intracellular. 5-methyltetrahydrofolate:NADP+ oxidoreductase (EC 1.5.1.20, 1.7.99.5), encoded by lilo_1192.
- H(+) + NADH(2-) + (6R)-5,10-methylenetetrahydrofolate <=> 5-methyltetrahydrofolate(2-) + NAD(+) in the intracellular. 5-methyltetrahydrofolate:NAD+ oxidoreductase (EC 1.5.1.20), encoded by lilo_1192.
- L-methionine zwitterion + (6S)-5,6,7,8-tetrahydrofolate <=> homocysteine zwitterion + 5-methyltetrahydrofolate(2-) in the intracellular. 5-Methyltetrahydrofolate:L-homocysteine S-methyltransferase (EC 2.1.1.13, 2.1.1.14), encoded by lilo_1193.
- 2 H(+) + 2 reduced ferredoxin + (6R)-5,10-methylenetetrahydrofolate <=> 2 oxidized ferredoxin + 5-methyltetrahydrofolate(2-) in the intracellular. 5-methyltetrahydrofolate:ferredoxin oxidoreductase (EC 1.5.7.1), encoded by lilo_1192.
- 2 H(+) + 2 NADH(2-) + folate <=> (6S)-5,6,7,8-tetrahydrofolate + 2 NAD(+) in the intracellular. 5,6,7,8-tetrahydrofolate:NAD+ oxidoreductase (EC 1.5.1.3), encoded by lilo_1051.
- (6R)-5,10-methylenetetrahydrofolate + NAD(+) <=> NADH(2-) + (6R)-5,10-methenyltetrahydrofolate in the intracellular. 5,10-methylenetetrahydrofolate:NAD+ oxidoreductase (EC 1.5.1.15, 1.5.1.5), encoded by lilo_0789.
- H2O + N(1)-(5-phospho-D-ribosyl)glycinamide(1-) + (6R)-5,10-methenyltetrahydrofolate <=> 2 H(+) + N(2)-formyl-N(1)-(5-phospho-D-ribosyl)glycinamide(2-) + (6S)-5,6,7,8-tetrahydrofolate in the intracellular. R04326 (EC 2.1.2.2), encoded by lilo_1444.
- H(+) + N(2)-formyl-N(1)-(5-phospho-D-ribosyl)glycinamide(2-) + (6S)-5,6,7,8-tetrahydrofolate <=> 10-formyltetrahydrofolate(2-) + N(1)-(5-phospho-D-ribosyl)glycinamide(1-) in the intracellular. 10-Formyltetrahydrofolate:5'-phosphoribosylglycinamide formyltransferase (EC 2.1.2.2), encoded by lilo_1444 or lilo_0883 or lilo_1439.
- 10-formyltetrahydrofolate(2-) + 5-amino-1-(5-phospho-D-ribosyl)imidazole-4-carboxamide(2-) <=> 5-formamido-1-(5-phospho-D-ribosyl)imidazole-4-carboxamide(2-) + (6S)-5,6,7,8-tetrahydrofolate in the intracellular. 10-Formyltetrahydrofolate:5'-phosphoribosyl-5-amino-4-imidazolecarboxamide formyltransferase (EC 2.1.2.3), encoded by lilo_1439 or lilo_0883 or lilo_1444.
- (6R)-5,10-methylenetetrahydrofolate + H2O + glycine <=> L-serine + (6S)-5,6,7,8-tetrahydrofolate in the intracellular. 5,10-Methylenetetrahydrofolate:glycine hydroxymethyltransferase (EC 2.1.2.1), encoded by lilo_0487.
- (6S)-5,6,7,8-tetrahydrofolate + N-formylmethionyl-tRNA(fMet) <=> 10-formyltetrahydrofolate(2-) + Met-tRNA(Met) in the intracellular. 10-Formyltetrahydrofolate:L-methionyl-tRNA N-formyltransferase (EC 2.1.2.9), encoded by lilo_1896.
- H2O + (6R)-5,10-methenyltetrahydrofolate <=> H(+) + 10-formyltetrahydrofolate(2-) in the intracellular. 5,10-Methenyltetrahydrofolate 5-hydrolase (decyclizing) (EC 3.5.4.9, 6.3.4.3), encoded by lilo_0789.
- ATP + formate + (6S)-5,6,7,8-tetrahydrofolate <=> 10-formyltetrahydrofolate(2-) + ADP + phosphate in the intracellular. Formate:tetrahydrofolate ligase (ADP-forming) (EC 3.5.4.9, 6.3.4.3), encoded by lilo_0883 or lilo_1439 or lilo_1444.
- 2 H(+) + 2 NADPH + folate <=> 2 NADP(+) + (6S)-5,6,7,8-tetrahydrofolate in the intracellular. 5,6,7,8-tetrahydrofolate:NADP+ oxidoreductase (EC 1.5.1.3), encoded by lilo_1051.
- (6R)-5,10-methylenetetrahydrofolate + NADP(+) <=> (6R)-5,10-methenyltetrahydrofolate + NADPH in the intracellular. 5,10-methylenetetrahydrofolate:NADP+ oxidoreductase (EC 1.5.1.5), encoded by lilo_0789.
- H(+) + ATP + 5-Formyltetrahydrofolate <=> H(+) + (6R)-5,10-methenyltetrahydrofolate + ADP + phosphate in the intracellular. 5-Formyltetrahydrofolate cyclo-ligase (ADP-forming) (EC 6.3.3.2), encoded by lilo_0133.
- D-alanine zwitterion + (6R)-5,10-methylenetetrahydrofolate + H2O <=> 2-methylserine zwitterion + (6S)-5,6,7,8-tetrahydrofolate in the intracellular. 5,10-Methylenetetrahydrofolate:D-alanine 2-hydroxymethyltransferase (EC 2.1.2.7), encoded by lilo_0487.
- NH4(+) + dihydrolipoylprotein + (6R)-5,10-methylenetetrahydrofolate <=> (6S)-5,6,7,8-tetrahydrofolate + S(8)-aminomethyldihydrolipoylprotein in the intracellular. S-aminomethyldihydrolipoylprotein:(6S)-tetrahydrofolate aminomethyltransferase (ammonia-forming) (EC 2.1.2.10), encoded by lilo_0487.

Genes: lilo_1444, lilo_0883, lilo_1439, lilo_1470, lilo_0487, lilo_1051, lilo_1192, lilo_0789, lilo_0133, lilo_1896, lilo_1193